IMP synthesis in an organism or community that the file does not name
Subsystem of Model Exported from COBRA Toolbox (emilpaulitz/PCM), a genome-scale metabolic model of an organism or community that the file does not name. It holds 7 reactions and 5 genes.

1. AICAR transformylase, EC 2.1.2.3
   10-Formyltetrahydrofolate + 5-amino-1-(5-phospho-D-ribosyl)imidazole-4-carboxamide => 5,6,7,8-Tetrahydrofolate + 5-Formamidoimidazole-4-carboxamide ribotide  (chloroplast)
   Genes: ATIshikawa_2G34210
   Rhea 22192, 22193; KEGG R04560; MetaNetX MNXR190625

2. PRAM_GAR lygase, EC 6.3.4.13
   Adenosine 5-triphosphate + Glycine + 5-phospho-beta-D-ribosylaminium => Adenosine 5-diphosphate + Orthophosphate + H+, proton + 5-phosphoribosylglycineamide  (chloroplast)
   Genes: ATIshikawa_1G18750
   Rhea 17453, 17454; KEGG R04144; MetaNetX MNXR188698

3. MTHF_nfgar formyltransferase, EC 2.1.2.2
   10-Formyltetrahydrofolate + 5-phosphoribosylglycineamide => H+, proton + 5,6,7,8-Tetrahydrofolate + 5-phosphoribosyl-formylglycinamide  (chloroplast)
   Genes: ATIshikawa_1G38010
   Rhea 15053, 15054; KEGG R04325; MetaNetX MNXR165700

4. FGAM_L-glutamate amido-ligase, EC 6.3.5.3
   H2O, water + Adenosine 5-triphosphate + Glutamine + 5-phosphoribosyl-formylglycinamide => Adenosine 5-diphosphate + Orthophosphate + Glutamate + H+, proton + 5-phosphoribosyl-N-formyl glycineamidine  (chloroplast)
   Rhea 17129, 17130; KEGG R04463; MetaNetX MNXR165854

5. 2-Formamido-5-phospo-ribosyl acetamide cyclo-ligase, EC 6.3.3.1
   Adenosine 5-triphosphate + 5-phosphoribosyl-N-formyl glycineamidine => Adenosine 5-diphosphate + Orthophosphate + H+, proton + 5-Aminoimidazole ribonucleotide  (chloroplast)
   Genes: ATIshikawa_3G50240
   Rhea 23032, 23033; KEGG R04208; MetaNetX MNXR108734

6. PIMCAR carboxy-lyase, EC 4.1.1.21
   CO2, carbon dioxide + 5-Aminoimidazole ribonucleotide => H+, proton + 5-amino-1-(5-phosphonato-D-ribosyl)imidazolium-4-carboxylate  (chloroplast)
   Genes: ATIshikawa_2G36900
   Rhea 10792, 10793; KEGG R04209; MetaNetX MNXR108735

7. SAICAR synthetase, EC 6.3.2.6
   Adenosine 5-triphosphate + Aspartate + 5-amino-1-(5-phosphonato-D-ribosyl)imidazolium-4-carboxylate => Adenosine 5-diphosphate + Orthophosphate + 2 H+, proton + (2S)-2-[5-amino-1-(5-O-phosphonato-beta-D-ribosyl)imidazole-4-carboxamido]succinate  (chloroplast)
   Rhea 22628, 22629; KEGG R04591; MetaNetX MNXR192576